Glycolysis/gluconeogenesis in Cutibacterium acnes TypeIA2 P acn31
Subsystem of AGORA2 Cutibacterium acnes TypeIA2 P acn31, a genome-scale metabolic model of Cutibacterium acnes TypeIA2 P acn31, version 2.01. It holds 34 reactions and 54 genes.

reaction | equation | compartment | EC | gene rule | PMID
6-phospho-beta-glucosidase | Water + Salicin 6-phosphate => 2-(Hydroxymethyl)phenol + D-Glucose 6-phosphate | cytosol | 3.2.1.86 | TIA2EST36_RS00295 or TIA2EST36_RS05675 or WP_002520523.1 or WP_014166767.1 | -
alpha-D-Glucose 6-phosphate ketol-isomerase | D-Glucose 6-phosphate <=> beta-D-glucose 6-phosphate | cytosol | 5.3.1.9 | WP_002524466.1 or TIA2EST36_RS10470 | -
beta-D-Glucose 6-phosphate ketol-isomerase | beta-D-glucose 6-phosphate <=> D-Fructose 6-phosphate | cytosol | 5.3.1.9 | WP_002524466.1 or TIA2EST36_RS10470 | -
Phosphofructokinase | ATP + D-Fructose 6-phosphate => ADP + D-Fructose 1,6-bisphosphate + proton | cytosol | 2.7.1.11 | 1114969.3.2318_24.peg or 1114969.3.97_22.peg | -
Fructose-Bisphosphate Aldolase | D-Fructose 1,6-bisphosphate <=> Dihydroxyacetone phosphate + Glyceraldehyde 3-phosphate | cytosol | 4.1.2.13 | 1114969.3.2060_5.peg or 1114969.3.2073_4.peg | -
Triose-Phosphate Isomerase | Dihydroxyacetone phosphate <=> Glyceraldehyde 3-phosphate | cytosol | 5.3.1.1 | 1114969.3.858_45.peg | -
Glyceraldehyde-3-Phosphate Dehydrogenase | Glyceraldehyde 3-phosphate + Nicotinamide adenine dinucleotide + hydrogenphosphate <=> 3-Phospho-D-glyceroyl phosphate + proton + Nicotinamide adenine dinucleotide - reduced | cytosol | 1.2.1.12, 1.2.1.59 | 1114969.3.856_11.peg | -
Diphosphoglyceromutase | 3-Phospho-D-glyceroyl phosphate <=> 2,3-bisphosphonato-D-glycerate(5-) + proton | cytosol | 5.4.2.4 | WP_002516528.1 | -
Phosphoglycerate Kinase | 3-Phospho-D-glycerate + ATP <=> 3-Phospho-D-glyceroyl phosphate + ADP | cytosol | 2.7.2.3 | 1114969.3.857_30.peg | -
Pyrophosphate--fructose 6-phosphate 1-phosphotransferase, beta subunit (EC 2.7.1.90) | D-Fructose 6-phosphate + Diphosphate => D-Fructose 1,6-bisphosphate + proton + hydrogenphosphate | cytosol | 2.7.1.90 | 1114969.3.1130_26.peg | -
Glucose-6-Phosphate Isomerase | D-Glucose 6-phosphate <=> D-Fructose 6-phosphate | cytosol | 5.3.1.9 | 1114969.3.2173_27.peg | -
Phosphoglucomutase | D-Glucose 1-phosphate <=> D-Glucose 6-phosphate | cytosol | 5.4.2.2, 5.4.2.5, 5.4.2.8 | TIA2EST36_RS05475 | -
Salicin 6 phosphate glucohydrolase | Water + Salicin 6-phosphate => 2-(Hydroxymethyl)phenol + beta-D-glucose 6-phosphate | cytosol | 3.2.1.86 | (WP_002520523.1 or WP_014166767.1 or TIA2EST36_RS00295 or TIA2EST36_RS05675) or (TIA2EST36_RS00295 or TIA2EST36_RS05675 or WP_002520523.1 or WP_014166767.1) | -
Arbutin 6-phosphate glucohydrolase | Arbutin 6-phosphate + Water => D-Glucose 6-phosphate + Hydroquinone | cytosol | 3.2.1.86 | TIA2EST36_RS00295 or TIA2EST36_RS05675 or WP_002520523.1 or WP_014166767.1 | -
Arbutin 6-phosphate glucohydrolase | Arbutin 6-phosphate + Water => beta-D-glucose 6-phosphate + Hydroquinone | cytosol | 3.2.1.86 | (WP_014166767.1 or WP_002520523.1 or TIA2EST36_RS00295 or TIA2EST36_RS05675) or (WP_002520523.1 or WP_014166767.1 or TIA2EST36_RS05675 or TIA2EST36_RS00295) | -
alcohol dehydrogenase (ethanol) | Ethanol + Nicotinamide adenine dinucleotide <=> Acetaldehyde + proton + Nicotinamide adenine dinucleotide - reduced | cytosol | 1.1.1.1, 1.1.1.71 | (TIA2EST36_RS02710 or TIA2EST36_RS05325 or WP_002515577.1 or WP_002520084.1 or TIA2EST36_RS00130 or TIA2EST36_RS10045) or (TIA2EST36_RS10045 or TIA2EST36_RS02710 or TIA2EST36_RS05325 or WP_002515577.1 or WP_002520084.1 or TIA2EST36_RS00130) | -
Aldehyde Dehydrogenase (Acetaldehyde, NAD) | Acetaldehyde + Water + Nicotinamide adenine dinucleotide => Acetate + 2 proton + Nicotinamide adenine dinucleotide - reduced | cytosol | 1.2.1.3, 1.2.1.5 | WP_002544332.1 | -
Acetyl Coenzyme A Synthetase | Acetate + ATP + Coenzyme A => Acetyl-CoA + AMP + Diphosphate | cytosol | 6.2.1.1 | TIA2EST36_RS12120 or TIA2EST36_RS04510 or TIA2EST36_RS04515 | -
6-phospho-beta-glucosidase | 6-Phospho-beta-D-glucosyl-(1,4)-D-glucose + Water => D-Glucose 6-phosphate + D-glucose | cytosol | 3.2.1.86 | (WP_002520523.1 or WP_014166767.1 or TIA2EST36_RS00295 or TIA2EST36_RS05675) or (WP_002520523.1 or WP_014166767.1 or TIA2EST36_RS05675 or TIA2EST36_RS00295) | -
aldose 1-epimerase (glucose), reversible | beta D-glucose <=> D-glucose | cytosol | 5.1.3.3 | WP_002515534.1 or WP_002519486.1 or TIA2EST36_RS05020 | -
Hexokinase (D-Glucose:ATP) | ATP + D-glucose => ADP + D-Glucose 6-phosphate + proton | cytosol | 2.7.1.1, 2.7.1.2 | WP_002515305.1 | -
Enolase | D-Glycerate 2-phosphate <=> Water + Phosphoenolpyruvate | cytosol | 4.2.1.11 | 1114969.3.576_3.peg | -
Pyruvate Kinase | ADP + proton + Phosphoenolpyruvate => ATP + Pyruvate | cytosol | 2.7.1.40 | 1114969.3.813_36.peg | -
Pyruvate,phosphate dikinase. | ATP + hydrogenphosphate + Pyruvate => AMP + proton + Phosphoenolpyruvate + Diphosphate | cytosol | 2.7.9.1 | WP_014167093.1 or TIA2EST36_RS10110 | -
fructose-1-phosphate kinase | ATP + D-Fructose 1-phosphate => ADP + D-Fructose 1,6-bisphosphate + proton | cytosol | 2.7.1.56 | ((TIA2EST36_RS00740 or WP_002550552.1) and unknown gene) or (WP_002518187.1 or TIA2EST36_RS11310 or WP_002515823.1 or TIA2EST36_RS10810) | -
glucose-1-phosphate adenylyltransferase | ATP + D-Glucose 1-phosphate + proton => ADP alpha-D-glucoside(2-) + Diphosphate | cytosol | 2.7.7.27 | (WP_002515129.1 or TIA2EST36_RS03235) and unknown gene | -
ATPD-glucose 6-phosphotransferase | ATP + beta D-glucose => ADP + beta-D-glucose 6-phosphate + proton | cytosol | 2.7.1.1 | WP_002515305.1 | -
Bifurcating L-Lactate Dehydrogenase | L-lactate [cytosol] + Nicotinamide adenine dinucleotide [cytosol] => proton [extracellular space] + Nicotinamide adenine dinucleotide - reduced [cytosol] + Pyruvate [cytosol] | several | - | - | -
pyruvate dehydrogenase (dihydrolipoamide dehydrogenase) | dihydrolipoamide + Nicotinamide adenine dinucleotide => proton + lipoamide + Nicotinamide adenine dinucleotide - reduced | cytosol | 1.8.1.4 | TIA2EST36_RS08500 or (TIA2EST36_RS06095 or TIA2EST36_RS09795) | -
3-Phospho-D-erythronate hydro-lyase | 3-Phospho-D-erythronate <=> Water + Phosphoenol-4-deoxy-3-tetrulosonate | cytosol | - | WP_002515608.1 or TIA2EST36_RS04470 | -
Phosphofructokinase | ATP + D-Tagatose 6-phosphate => ADP + proton + D-Tagatose 1,6-biphosphate | cytosol | 2.7.1.11 | (unknown gene and (TIA2EST36_RS00740 or WP_002550552.1)) or (WP_002519750.1 or TIA2EST36_RS00460 or WP_032500014.1) or WP_002516739.1 or (WP_002518187.1 or TIA2EST36_RS11310 or TIA2EST36_RS10810 or WP_002515823.1) | -
Phosphoglycerate Mutase | D-Glycerate 2-phosphate <=> 3-Phospho-D-glycerate | cytosol | 5.4.2.1, 5.4.2.11, 5.4.2.12 | 1114969.3.380_33.peg | -
D-Glycerate-3-phosphate phosphohydrolase | 3-Phospho-D-glycerate + Water => D-glycerate + hydrogenphosphate | cytosol | - | TIA2EST36_RS06985 | -
D-Glyceraldehyde:NAD+ Oxidoreductase Ec:1.2.1.3 | D-Glyceraldehyde + Water + Nicotinamide adenine dinucleotide <=> D-glycerate + 2 proton + Nicotinamide adenine dinucleotide - reduced | cytosol | 1.2.1.3 | WP_002544332.1 | -

Genes: TIA2EST36_RS00295, TIA2EST36_RS05675, WP_002520523.1, WP_014166767.1, TIA2EST36_RS12120, TIA2EST36_RS04510, TIA2EST36_RS04515, TIA2EST36_RS02710, TIA2EST36_RS05325, WP_002515577.1, WP_002520084.1, TIA2EST36_RS00130, TIA2EST36_RS10045, WP_002544332.1, WP_002516528.1, 1114969.3.576_3.peg, 1114969.3.2060_5.peg, 1114969.3.2073_4.peg, TIA2EST36_RS00740, WP_002550552.1, WP_002518187.1, TIA2EST36_RS11310, WP_002515823.1, TIA2EST36_RS10810, WP_002524466.1, TIA2EST36_RS10470, WP_002515534.1, WP_002519486.1, TIA2EST36_RS05020, 1114969.3.856_11.peg, WP_002515129.1, TIA2EST36_RS03235, TIA2EST36_RS06985, WP_002515305.1, TIA2EST36_RS08500, TIA2EST36_RS06095, TIA2EST36_RS09795, WP_002515608.1, TIA2EST36_RS04470, 1114969.3.2318_24.peg, 1114969.3.97_22.peg, 1114969.3.1130_26.peg, WP_002519750.1, TIA2EST36_RS00460, WP_032500014.1, WP_002516739.1, 1114969.3.2173_27.peg, 1114969.3.857_30.peg, 1114969.3.380_33.peg, TIA2EST36_RS05475, WP_014167093.1, TIA2EST36_RS10110, 1114969.3.813_36.peg, 1114969.3.858_45.peg